Purine metabolism in Escherichia coli O157 (genome 1045010.15)
Subsystem of BiGGr 1045010_15, a genome-scale metabolic model of Escherichia coli O157 (genome 1045010.15). It holds 3 reactions and 2 genes.
The model file names no subsystems; reactions are grouped by the subsystem or pathway that their identifiers have in BiGG, VMH, KEGG or MetaCyc, so a group may be only a fragment of its pathway.

1. guanylate cyclase (GUAC), EC 4.6.1.1, 4.6.1.2
   GTP(4-) -> 3',5'-cyclic GMP(1-) + diphosphate(3-)  (cytosol)

2. guanosine-5'-triphosphate,3'-diphosphate diphosphatase (GDTP), EC 3.6.1.11, 3.6.1.40
   guanosine 3'-diphosphate 5'-triphosphate(7-) + H2O -> hydron + phosphate + guanosine 3',5'-bis(diphosphate)(6-)  (cytosol)
   Genes: PEGABIJF_05379

3. guanine deaminase (GUAD_1), EC 3.5.4.3
   guanine + H2O + hydron -> ammonium + 7H-xanthine  (cytosol)
   Genes: PEGABIJF_00973

Genes: PEGABIJF_00973, PEGABIJF_05379